AGORA2 Escherichia coli DEC6E: Lysine metabolism
Organism: Escherichia coli DEC6E
20 reactions and 22 genes.

- N2-Acetyl-L-aminoadipyl-delta-phosphate + NADPH => N2-Acetyl-L-aminoadipate semialdehyde + NADP+ + phosphate in the cytosol. Lysine biosynthesis AAA pathway 2/AcetylCoA to Lysine, encoded by WP_000799956.1 or BB92_RS05465.
- H2O + Lysopine + NADP+ <=> H+ + L-lysine + NADPH + Pyruvate in the cytosol. N2-(D-1-carboxylethyl)-L-lysine:NADP+ oxidoreductase (L-lysine-forming), encoded by BB92_RS21170 or WP_001295331.1.
- L-lysine <=> (3S)-3,6-Diaminohexanoate in the cytosol. Lysine 2,3-aminomutase (EC 5.4.3.2), encoded by BB92_RS01660.
- H+ + L-lysine => 1,5-Diaminopentane + CO2 in the cytosol. lysine decarboxylase (EC 4.1.1.18), encoded by (WP_000978651.1 or WP_001300904.1) or BB92_RS01735 or BB92_RS22130.
- 1,5-Diaminopentane + 2-Oxoglutarate => L-glutamate + H2O + H+ + Piperideine in the cytosol. Cadaverine aminotranferase, no gene assigned.
- 5-Aminopentanoate + 2-Oxoglutarate <=> L-glutamate + 5-Oxopentanoate in the cytosol. 5-aminopentanoate:2-oxoglutarate aminotransferase (EC 2.6.1.48), no gene assigned.
- 2-Oxoglutarate + N-Succinyl-LL-2,6-diaminoheptanedioate <=> L-glutamate + N-Succinyl-2-L-amino-6-oxoheptanedioate in the cytosol. succinyldiaminopimelate transaminase (EC 2.6.1.17), encoded by 868164.3.3841_8.peg.
- H2O + NAD+ + 5-Oxopentanoate <=> Glutarate + 2 H+ + NADH in the cytosol. glutarate-semialdehyde:NAD+ oxidoreductase (EC 1.2.1.20), no gene assigned.
- ATP + CoA + Glutarate => ADP + glutaryl-CoA(5-) + phosphate in the cytosol. glutaryl-CoA synthetase (EC 6.2.1.6), no gene assigned.
- 2 H2O + NAD+ + Piperideine => 5-Aminopentanoate + H+ + NADH in the cytosol. Piperideine dehydrogenase (EC 1.5.1), no gene assigned.
- L-lysine <=> D-lysine in the cytosol. Lysine racemase, encoded by BB92_RS10620 or BB92_RS03215.
- L-Aspartate 4-semialdehyde + Pyruvate <=> 4-hydroxy-tetrahydrodipicolinate + H2O + H+ in the cytosol. 4-hydroxy-tetrahydrodipicolinate synthase, encoded by 868164.3.2903.peg.
- 4-hydroxy-tetrahydrodipicolinate + H+ + NADH <=> H2O + NAD+ + 2,3,4,5-Tetrahydrodipicolinate in the cytosol. 4-hydroxy-tetrahydrodipicolinate reductase, encoded by 868164.3.5034.peg.
- H2O + Succinyl-CoA + 2,3,4,5-Tetrahydrodipicolinate => CoA + N-Succinyl-2-L-amino-6-oxoheptanedioate in the cytosol. tetrahydrodipicolinate succinylase (EC 2.3.1.117), encoded by 868164.3.119.peg.
- H2O + N6-Acetyl-LL-2,6-diaminoheptanedioate <=> LL-2,6-Diaminoheptanedioate + Acetate in the cytosol. N-acetyl-L,L-diaminopimelate deacetylase (EC 3.5.1.47), encoded by 868164.3.4374_17.peg.
- LL-2,6-Diaminoheptanedioate <=> meso-2,6-Diaminoheptanedioate in the cytosol. diaminopimelate epimerase (EC 5.1.1.7), encoded by WP_001160654.1 or BB92_RS03385.
- meso-2,6-Diaminoheptanedioate + H+ => CO2 + L-lysine in the cytosol. diaminopimelate decarboxylase (EC 4.1.1.20), encoded by 868164.3.2581_21.peg or 868164.3.4388_22.peg.
- S-Adenosyl-L-methionine + Peptidyl-L-lysine => Protein N6-Methyl-L-Lysine + S-Adenosyl-L-homocysteine in the cytosol. HMR 6975 (EC 2.1.1.43), encoded by BB92_RS11155.
- Protein N6-Methyl-L-Lysine + S-Adenosyl-L-methionine => Protein N6,N6-dimethyl-L-lysine + S-Adenosyl-L-homocysteine in the cytosol. S-Adenosyl-L-Methionine:Cytochrome-C-L-Lysine N6-Methyltransferase (EC 2.1.1.43), encoded by BB92_RS11155.
- H2O + N-Succinyl-LL-2,6-diaminoheptanedioate => LL-2,6-Diaminoheptanedioate + Succinate in the cytosol. succinyl-diaminopimelate desuccinylase (EC 3.5.1.18), encoded by 868164.3.2896.peg.

Genes: 868164.3.5034.peg, 868164.3.2903.peg, WP_000799956.1, BB92_RS05465, BB92_RS21170, WP_001295331.1, 868164.3.4374_17.peg, 868164.3.2581_21.peg, 868164.3.4388_22.peg, WP_001160654.1, BB92_RS03385, BB92_RS11155, BB92_RS01660, WP_000978651.1, WP_001300904.1, BB92_RS01735, BB92_RS22130, BB92_RS10620, BB92_RS03215, 868164.3.2896.peg, 868164.3.3841_8.peg, 868164.3.119.peg